One subsystem of EMBL GEMs Dermacoccus nishinomiyaensis M25, a genome-scale metabolic model of Dermacoccus nishinomiyaensis M25: 8 reactions and 9 genes.
The model file names no subsystems; reactions are grouped by the subsystem or pathway that their identifiers have in BiGG, VMH, KEGG or MetaCyc, so a group may be only a fragment of its pathway.

1. D-serine dehydrogenase
   Nicotinamide adenine dinucleotide phosphate + D-Serine <-> 2-Aminomalonate semialdehyde + H+ + Nicotinamide adenine dinucleotide phosphate - reduced  (cytosol)
   Genes: WP_038569432.1

2. L-serine dehydrogenase, EC 1.1.1.276
   Nicotinamide adenine dinucleotide phosphate + L-Serine <-> 2-Aminomalonate semialdehyde + H+ + Nicotinamide adenine dinucleotide phosphate - reduced  (cytosol)
   Genes: WP_038569432.1 or WP_081873582.1

3. Phosphoglycerate dehydrogenase, EC 1.1.1.95
   3-Phospho-D-glycerate + Nicotinamide adenine dinucleotide -> 3-Phosphohydroxypyruvate + H+ + Nicotinamide adenine dinucleotide - reduced  (cytosol)
   Genes: WP_038570664.1

4. Phosphoserine transaminase, EC 2.6.1.52
   3-Phosphohydroxypyruvate + L-Glutamate -> 2-Oxoglutarate + O-Phospho-L-serine  (cytosol)
   Genes: serC [WP_038569270_1]

5. Phosphoserine phosphatase (L-serine), EC 3.1.3.3
   H2O + O-Phospho-L-serine -> Phosphate + L-Serine  (cytosol)
   Genes: WP_051805888.1

6. Glycine hydroxymethyltransferase, reversible, EC 2.1.2.1
   L-Serine + 5,6,7,8-Tetrahydrofolate <-> Glycine + H2O + 5,10-Methylenetetrahydrofolate  (cytosol)
   Genes: WP_038570538.1

7. L-serine deaminase, EC 4.3.1.19
   L-Serine -> Ammonium + Pyruvate  (cytosol)
   Genes: WP_038568766.1 or WP_081873777.1

8. L-threonine dehydrogenase, EC 1.1.1.103
   Nicotinamide adenine dinucleotide + L-Threonine -> L-2-Amino-3-oxobutanoate + H+ + Nicotinamide adenine dinucleotide - reduced  (cytosol)
   Genes: WP_038568203.1

Subsystem: Glycine and Serine Metabolism